Cationic antimicrobial peptide (CAMP) resistance - Brucella abortus NCTC 10505
KEGG pathway babc01503
Organism: Brucella abortus NCTC 10505 (Prokaryotes > Bacteria > Alphaproteobacteria > Brucella)
Genes are placed on KEGG's reference pathway by orthology. The organism may not use every step.
Class: Human Diseases > Drug resistance: antimicrobial

Cationic antimicrobial peptides (CAMPs) play an important role in host defense against microbial infection and are key components of the innate immune response. These are found among all classes of life ranging from prokaryotes to humans. In addition to the natural peptides, thousands of synthetic variants have been produced. CAMPs weaken the integrity of the bacterial inner and outer membranes and subsequently kill bacterial cells. On the other hand, bacteria have developed a number of mechanisms against CAMPs. These resistance mechanisms include decreased affinity to CAMPs by substitution of anionic cell surface constituents with cationic molecules; biosynthesis and crosslinking of cell envelope components; external trapping mechanisms that bind or neutralize the CAMPs by direct secretion of proteins, or the release of CAMPs binding molecules from the host cell surface; membrane efflux pumps; and production of peptidases.

Interactions and regulation (reference wiring, genes placed by orthology):
- Key: -> activation, -| inhibition, => induced expression, =| repressed expression, --- binding, -+- dissociation, ..> indirect effect, -/- lost interaction, ... state change.
- bepD/bepF/DO78_1002 [acrA] --- bepE/DO78_1001 [acrB]
- the complex of bepD/bepF/DO78_1002 [acrA] + bepE/DO78_1001 [acrB] --- bepC
- lpxA -> KDO2-lipid A

Genes:
- DO78_1790: hypothetical protein [K03760; EC 2.7.8.43]
- DO78_1791: sulfatase family protein [K03760; EC 2.7.8.43]
- amiB (DO78_827): N-acetylmuramoyl-l-alanine amidase [K01448; EC 3.5.1.28]
- DO78_544: peptidase Do family protein [K04771; EC 3.4.21.107]
- DO78_1284: peptidase Do family protein [K04771; EC 3.4.21.107]
- bepD (DO78_249): efflux pump periplasmic linker BepD [K03585]
- DO78_1002: efflux transporter, RND family, MFP subunit [K03585]
- bepF (DO78_2234): efflux pump periplasmic linker BepF [K03585]
- bepE (DO78_250): efflux pump membrane transporter BepE [K18138]
- DO78_1001: acrB/AcrD/AcrF family protein [K18138]
- bepC (DO78_854): outer membrane efflux protein BepC [K12340]
- lpxA (DO78_1060): acyl-[acyl-carrier-protein]-UDP-N-acetylglucosamine O-acyltransferase [K00677; EC 2.3.1.129]
- DO78_2429: hypothetical protein [K14205; EC 2.3.2.3]
